Glycolysis / Gluconeogenesis in Chlamydomonas reinhardtii
Subsystem of iCre1355_auto (FarukEfe/McMasterU-iGEM-2025-Modelling), a genome-scale metabolic model of Chlamydomonas reinhardtii. It holds 49 reactions and 55 genes.

1. Aldose 1-epimerase, EC 5.1.3.3
   alpha-D-glucose ⇌ beta-D-glucose  (cytosol)
   Genes: Cre06.g262050.t1.2

2. Glucokinase/hexokinase (glc-B)
   ATP + beta-D-glucose → ADP + beta-D-glucose 6-phosphate + H+  (cytosol)
   Genes: Cre01.g032700.t1.2 or Cre02.g117500.t1.2

3. Glucose-6-phosphate epimerase, EC 5.1.3.15, 5.3.1.9
   alpha-D-glucose 6 phosphate ⇌ beta-D-glucose 6-phosphate  (cytosol)
   Genes: Cre03.g175400.t1.2 or Cre03.g175400.t2.1 or Cre07.g347100.t1.2 or Cre16.g677450.t1.2

4. glucose-6-phosphate isomerase (g6p-B)
   beta-D-glucose 6-phosphate ⇌ beta-D-Fructose 6-phosphate  (cytosol)
   Genes: Cre03.g175400.t1.2 or Cre03.g175400.t2.1

5. glucose-6-phosphate isomerase (g6p-A), EC 5.3.1.9
   alpha-D-glucose 6 phosphate ⇌ beta-D-Fructose 6-phosphate  (cytosol)
   Genes: Cre03.g175400.t1.2 or Cre03.g175400.t2.1

6. fructose-bisphosphate aldolase, flagellar, EC 4.1.2.13
   beta-D-Fructose 1,6-bisphosphate ⇌ Dihydroxyacetone phosphate + D-glyceraldehyde 3-phosphate  (flagellum)
   Genes: Cre02.g093450.t1.2 or Cre02.g115650.t1.2

7. glyceraldehyde-3-phosphate dehydrogenase (NAD). flagellar, EC 1.2.1.12, 1.2.1.59
   D-glyceraldehyde 3-phosphate + NAD+ + Phosphate ⇌ 3-Phospho-D-glyceroyl phosphate + H+ + NADH  (flagellum)
   Genes: Cre07.g354200.t1.2

8. phosphoglycerate kinase, flagellar, EC 2.7.2.3
   3-Phospho-D-glyceroyl phosphate + ADP ⇌ 3-Phospho-D-glycerate + ATP  (flagellum)

9. phosphoglycerate mutase, flagellar, EC 5.4.2.1, 5.4.2.11, 5.4.2.12
   3-Phospho-D-glycerate ⇌ D-Glycerate 2-phosphate  (flagellum)
   Genes: Cre10.g460300.t1.2 or Cre12.g518950.t1.2 or Cre12.g527400.t1.1 or Cre03.g166950.t1.2 or Cre03.g182300.t1.1 or Cre06.g272050.t1.2 or Cre05.g232550.t1.2

10. enolase, flagellar, EC 4.2.1.11
   D-Glycerate 2-phosphate ⇌ H2O + Phosphoenolpyruvate  (flagellum)
   Genes: Cre12.g513200.t1.2

11. pyruvate kinase, flagellar, EC 2.7.1.40
   ADP + H+ + Phosphoenolpyruvate → ATP + Pyruvate  (flagellum)
   Genes: Cre12.g533550.t1.1 or Cre10.g426292.t1.1 or Cre05.g234700.t1.1 or Cre03.g144847.t1.1 or Cre02.g147900.t1.1 or Cre02.g147900.t2.1 or Cre02.g147900.t3.1 or Cre02.g147900.t4.1

12. fructose-bisphosphate aldolase, mitochondria, EC 4.1.2.13
   beta-D-Fructose 1,6-bisphosphate ⇌ Dihydroxyacetone phosphate + D-glyceraldehyde 3-phosphate  (mitochondria)
   Genes: Cre02.g093450.t1.2 or Cre05.g234550.t1.2 or Cre05.g234550.t2.1

13. glyceraldehyde 3-phosphate dehydrogenase (NAD), mitochondria, EC 1.2.1.12, 1.2.1.59
   D-glyceraldehyde 3-phosphate + NAD+ + Phosphate ⇌ 3-Phospho-D-glyceroyl phosphate + H+ + NADH  (mitochondria)
   Genes: Cre12.g485150.t1.2

14. phosphoglycerate kinase, mitochondrial, EC 2.7.2.3
   3-Phospho-D-glyceroyl phosphate + ADP ⇌ 3-Phospho-D-glycerate + ATP  (mitochondria)

15. phosphoglycerate mutase, mitochondria, EC 5.4.2.1, 5.4.2.11, 5.4.2.12
   3-Phospho-D-glycerate ⇌ D-Glycerate 2-phosphate  (mitochondria)
   Genes: Cre10.g460300.t1.2 or Cre12.g518950.t1.2 or Cre12.g527400.t1.1 or Cre03.g166950.t1.2 or Cre03.g182300.t1.1 or Cre06.g272050.t1.2 or Cre05.g232550.t1.2

16. enolase, mitochondria, EC 4.2.1.11
   D-Glycerate 2-phosphate ⇌ H2O + Phosphoenolpyruvate  (mitochondria)
   Genes: Cre12.g513200.t1.2

17. pyruvate kinase, mitochondrial, EC 2.7.1.40
   ADP + H+ + Phosphoenolpyruvate → ATP + Pyruvate  (mitochondria)
   Genes: Cre12.g533550.t1.1 or Cre10.g426292.t1.1 or Cre05.g234700.t1.1 or Cre03.g144847.t1.1 or Cre02.g147900.t1.1 or Cre02.g147900.t2.1 or Cre02.g147900.t3.1 or Cre02.g147900.t4.1

18. pyruvate dehydrogenase (lipoamide), mitochondrial irreversible, EC 1.2.4.1, 2.2.1.6, 4.1.1.1
   Pyruvate + Thiamine diphosphate + H+ → 2-(alpha-Hydroxyethyl)thiamine diphosphate + CO2  (mitochondria)
   Genes: (Cre16.g677026.t1.1 and Cre07.g337650.t1.2) or (Cre16.g677026.t1.1 and Cre03.g165700.t1.1) or (Cre01.g055453.t1.1 and Cre09.g386758.t1.1)

19. Pyruvate dehydrogenase (lipoamide), mitochondrial irreversible, EC 1.2.4.1
   2-(alpha-Hydroxyethyl)thiamine diphosphate + Lipoamide → S-Acetyldihydrolipoamide + Thiamine diphosphate  (mitochondria)
   Genes: (Cre16.g677026.t1.1 and Cre07.g337650.t1.2) or (Cre16.g677026.t1.1 and Cre03.g165700.t1.1) or (Cre01.g055453.t1.1 and Cre09.g386758.t1.1)

20. pyruvate dehydrogenase (dihydrolipoamide acetyltransferase), EC 2.3.1.12, 2.3.1.168
   S-Acetyldihydrolipoamide + CoA ⇌ Acetyl-CoA + Dihydrolipoamide  (mitochondria)
   Genes: Cre06.g252550.t1.1 or Cre09.g386735.t1.1

21. dihydrolipoamide dehydrogenase (E3), mitochondrial
   Dihydrolipoamide + NAD+ ⇌ H+ + Lipoamide + NADH  (mitochondria)
   Genes: Cre18.g749847.t1.1 or Cre18.g749847.t2.1

22. Pyruvate decarboxylase, EC 4.1.1.1
   2-(alpha-Hydroxyethyl)thiamine diphosphate → Acetaldehyde + Thiamine diphosphate  (mitochondria)
   Genes: Cre03.g165700.t1.1

23. phosphoglucomutase, EC 5.4.2.2, 5.4.2.5
   D-Glucose 1-phosphate ⇌ alpha-D-glucose 6 phosphate  (cytosol)
   Genes: Cre01.g012600.t1.1 or Cre06.g278210.t1.1

24. phosphoglucomutase, chloroplast, EC 5.4.2.2, 5.4.2.5
   D-Glucose 1-phosphate ⇌ alpha-D-glucose 6 phosphate  (chloroplast)
   Genes: Cre06.g278210.t1.1

25. glucose-6-phosphate epimerase, chloroplast, EC 5.1.3.15, 5.3.1.9
   alpha-D-glucose 6 phosphate ⇌ beta-D-glucose 6-phosphate  (chloroplast)
   Genes: Cre03.g175400.t1.2 or Cre03.g175400.t2.1 or Cre07.g347100.t1.2 or Cre16.g677450.t1.2

26. glucose-6-phosphate isomerase, chloroplast (g6p-B), EC 5.3.1.9
   beta-D-glucose 6-phosphate ⇌ beta-D-Fructose 6-phosphate  (chloroplast)
   Genes: Cre03.g175400.t1.2 or Cre03.g175400.t2.1

27. glucose-6-phosphate isomerase, chloroplast (g6p-A), EC 5.3.1.9
   alpha-D-glucose 6 phosphate ⇌ beta-D-Fructose 6-phosphate  (chloroplast)
   Genes: Cre03.g175400.t1.2 or Cre03.g175400.t2.1

28. phosphofructokinase, EC 2.7.1.11
   ATP + beta-D-Fructose 6-phosphate → ADP + beta-D-Fructose 1,6-bisphosphate + H+  (chloroplast)
   Genes: Cre12.g553250.t1.2 or Cre06.g262900.t1.2 or Cre11.g467552.t1.1 Closed in the default model.

29. fructose-bisphosphate aldolase, EC 4.1.2.13
   beta-D-Fructose 1,6-bisphosphate → Dihydroxyacetone phosphate + D-glyceraldehyde 3-phosphate  (chloroplast)
   Genes: Cre01.g006950.t1.1 or Cre01.g006950.t2.1 or Cre02.g093450.t1.2 Closed in the default model.

30. triosephosphate isomerase, EC 5.3.1.1
   Dihydroxyacetone phosphate ⇌ D-glyceraldehyde 3-phosphate  (chloroplast)
   Genes: Cre01.g029300.t1.2

31. glyceraldehyde 3-phosphate dehydrogenase (NAD), EC 1.2.1.12, 1.2.1.59
   D-glyceraldehyde 3-phosphate + NAD+ + Phosphate ⇌ 3-Phospho-D-glyceroyl phosphate + H+ + NADH  (chloroplast)
   Genes: Cre01.g010900.t1.2 or Cre12.g485150.t1.2

32. Acylphosphatase, chloroplast, EC 3.6.1.7
   3-Phospho-D-glyceroyl phosphate + H2O → 3-Phospho-D-glycerate + H+ + Phosphate  (chloroplast)
   Genes: Cre12.g541850.t1.2

33. phosphoglycerate kinase, chloroplast, EC 2.7.2.3
   3-Phospho-D-glyceroyl phosphate + ADP ⇌ 3-Phospho-D-glycerate + ATP  (chloroplast)
   Genes: Cre11.g467770.t1.1

34. Pyrroloquinoline-quinone maintenance
   PQQ (Pyrroloquinoline-quinone) oxidized form + H+ ⇌ PQQ (pyrroloquinoline-quinone) reduced form  (glyoxysome)

35. alcohol dehydrogenase
   Ethanol + PQQ (Pyrroloquinoline-quinone) oxidized form → Acetaldehyde + PQQ (pyrroloquinoline-quinone) reduced form + H+  (glyoxysome)

36. Glucokinase/hexokinase (glc-A), EC 2.7.1.1, 2.7.1.2
   ATP + alpha-D-glucose → ADP + alpha-D-glucose 6 phosphate + H+  (cytosol)
   Genes: Cre01.g032700.t1.2 or Cre02.g117500.t1.2

37. Glucokinase/hexokinase, chloroplast (glc-A), EC 2.7.1.1, 2.7.1.2
   ATP + alpha-D-glucose → ADP + alpha-D-glucose 6 phosphate + H+  (chloroplast)
   Genes: Cre01.g032700.t1.2 or Cre02.g117500.t1.2

38. Glucokinase/hexokinase, chloroplast (glc-B)
   ATP + beta-D-glucose → ADP + beta-D-glucose 6-phosphate + H+  (chloroplast)
   Genes: Cre01.g032700.t1.2 or Cre02.g117500.t1.2

39. enolase, EC 4.2.1.11
   D-Glycerate 2-phosphate ⇌ H2O + Phosphoenolpyruvate  (cytosol)
   Genes: Cre12.g513200.t1.2

40. pyruvate kinase, EC 2.7.1.40
   ADP + H+ + Phosphoenolpyruvate → ATP + Pyruvate  (cytosol)
   Genes: Cre12.g533550.t1.1 or Cre06.g280950.t1.2 or Cre10.g426292.t1.1 or Cre05.g234700.t1.1 or Cre03.g144847.t1.1 or Cre02.g147900.t1.1 or Cre02.g147900.t2.1 or Cre02.g147900.t3.1 or Cre02.g147900.t4.1

41. phosphoglycerate mutase, EC 5.4.2.1, 5.4.2.11, 5.4.2.12
   3-Phospho-D-glycerate ⇌ D-Glycerate 2-phosphate  (cytosol)
   Genes: Cre10.g460300.t1.2 or Cre12.g518950.t1.2 or Cre12.g527400.t1.1 or Cre03.g166950.t1.2 or Cre03.g182300.t1.1 or Cre06.g272050.t1.2 or Cre05.g232550.t1.2

42. Acylphosphatase
   3-Phospho-D-glyceroyl phosphate + H2O → 3-Phospho-D-glycerate + H+ + Phosphate  (cytosol)
   Genes: Cre12.g541850.t1.2

43. phosphoglycerate kinase, EC 2.7.2.3
   3-Phospho-D-glycerate + ATP ⇌ 3-Phospho-D-glyceroyl phosphate + ADP  (cytosol)
   Genes: Cre07.g354250.t1.2

44. glyceraldehyde-3-phosphate dehydrogenase (phosphorylating)
   3-Phospho-D-glyceroyl phosphate + H+ + NADH → D-glyceraldehyde 3-phosphate + NAD+ + Phosphate  (cytosol)
   Genes: Cre07.g354200.t1.2

45. pyruvate dehydrogenase (dihydrolipoamide acetyltransferase), chloroplast, EC 2.3.1.12, 2.3.1.168
   S-Acetyldihydrolipoamide + CoA ⇌ Acetyl-CoA + Dihydrolipoamide  (chloroplast)
   Genes: Cre03.g158900.t1.2

46. dihydrolipoamide dehydrogenase (E3), chloroplast, EC 1.8.1, 1.8.1.4
   Dihydrolipoamide + NAD+ ⇌ H+ + Lipoamide + NADH  (chloroplast)
   Genes: Cre01.g016500.t1.1

47. Pyruvate dehydrogenase (lipoamide), chloroplast irreversible, EC 1.2.4.1
   2-(alpha-Hydroxyethyl)thiamine diphosphate + Lipoamide → S-Acetyldihydrolipoamide + Thiamine diphosphate  (chloroplast)
   Genes: (Cre02.g099850.t1.1 and Cre03.g194200.t1.2) or (Cre01.g055453.t1.1 and Cre09.g386758.t1.1)

48. pyruvate dehydrogenase (acetyl-transferring), EC 1.2.4.1, 2.2.1.6, 4.1.1.1
   Pyruvate + Thiamine diphosphate + H+ → 2-(alpha-Hydroxyethyl)thiamine diphosphate + CO2  (chloroplast)
   Genes: (Cre02.g099850.t1.1 and Cre03.g194200.t1.2) or (Cre01.g055453.t1.1 and Cre09.g386758.t1.1)

49. Pyruvate decarboxylase, chloroplast, EC 4.1.1.1
   2-(alpha-Hydroxyethyl)thiamine diphosphate → Acetaldehyde + Thiamine diphosphate  (chloroplast)

Genes: Cre06.g262050.t1.2, Cre12.g513200.t1.2, Cre02.g093450.t1.2, Cre02.g115650.t1.2, Cre01.g006950.t1.1, Cre01.g006950.t2.1, Cre05.g234550.t1.2, Cre05.g234550.t2.1, Cre03.g175400.t1.2, Cre03.g175400.t2.1, Cre07.g347100.t1.2, Cre16.g677450.t1.2, Cre07.g354200.t1.2, Cre01.g010900.t1.2, Cre12.g485150.t1.2, Cre01.g012600.t1.1, Cre06.g278210.t1.1, Cre10.g460300.t1.2, Cre12.g518950.t1.2, Cre12.g527400.t1.1, Cre03.g166950.t1.2, Cre03.g182300.t1.1, Cre06.g272050.t1.2, Cre05.g232550.t1.2, Cre12.g541850.t1.2, Cre01.g032700.t1.2, Cre02.g117500.t1.2, Cre12.g553250.t1.2, Cre06.g262900.t1.2, Cre11.g467552.t1.1, Cre03.g158900.t1.2, Cre06.g252550.t1.1, Cre09.g386735.t1.1, Cre02.g099850.t1.1, Cre03.g194200.t1.2, Cre01.g055453.t1.1, Cre09.g386758.t1.1, Cre16.g677026.t1.1, Cre07.g337650.t1.2, Cre03.g165700.t1.1, Cre01.g016500.t1.1, Cre11.g467770.t1.1, Cre07.g354250.t1.2, Cre01.g029300.t1.2, Cre12.g533550.t1.1, Cre06.g280950.t1.2, Cre10.g426292.t1.1, Cre05.g234700.t1.1, Cre03.g144847.t1.1, Cre02.g147900.t1.1, Cre02.g147900.t2.1, Cre02.g147900.t3.1, Cre02.g147900.t4.1, Cre18.g749847.t1.1, Cre18.g749847.t2.1